A KEGG organism pathway
Organism: Burkholderia pseudomallei MSHR520 (Prokaryotes > Bacteria > Betaproteobacteria > Burkholderia)
Projected from a reference pathway through KEGG orthologs, so not all of it need apply to this organism.

[Reactions]
* 2-Fluorobenzoate => 2-Fluorocyclohexadiene-cis,cis-1,2-diol-1-carboxylate. 2-Fluorobenzoate + NADH + H+ + Oxygen <=> 2-Fluorocyclohexadiene-cis,cis-1,2-diol-1-carboxylate + NAD+ (R08100, EC 1.14.12.10). Catalysed by benzoate/toluate 1,2-dioxygenase subunit alpha: benA (BBX_4474); benzoate/toluate 1,2-dioxygenase subunit beta: benB (BBX_4475); benzoate/toluate 1,2-dioxygenase reductase component: benC (BBX_4476).
* 2-Fluorobenzoate => 6-Fluorocyclohexadiene-cis,cis-1,2-diol-1-carboxylate. 2-Fluorobenzoate + NADH + H+ + Oxygen <=> 6-Fluorocyclohexadiene-cis,cis-1,2-diol-1-carboxylate + NAD+ (R08101, EC 1.14.12.10). Catalysed by benzoate/toluate 1,2-dioxygenase subunit alpha: benA; benzoate/toluate 1,2-dioxygenase subunit beta: benB; benzoate/toluate 1,2-dioxygenase reductase component: benC.
* 3-Fluorocatechol => 2-Fluoro-cis,cis-muconate. 3-Fluorocatechol + Oxygen <=> 2-Fluoro-cis,cis-muconate (R08114, EC 1.13.11.1). Catalysed by catechol 1,2-dioxygenase: catA (BBX_4462).
* 5-Fluoromuconolactone => 2-Maleylacetate. 5-Fluoromuconolactone + H2O <=> 2-Maleylacetate + Hydrofluoric acid (R08120, EC 3.1.1.45). Catalysed by carboxymethylenebutenolidase: BBX_4332.
* 4-Fluorocatechol => 3-Fluoro-cis,cis-muconate. 4-Fluorocatechol + Oxygen <=> 3-Fluoro-cis,cis-muconate (R08115, EC 1.13.11.1). Catalysed by catechol 1,2-dioxygenase: catA.
* 3-Fluoro-cis,cis-muconate <=> 4-Fluoromuconolactone (R08116, EC 5.5.1.1). Catalysed by muconate cycloisomerase: catB (BBX_4461).
* 4-Fluoromuconolactone => 2-Maleylacetate. 4-Fluoromuconolactone + H2O <=> 2-Maleylacetate + Hydrofluoric acid (R08121, EC 3.1.1.45). Catalysed by carboxymethylenebutenolidase: BBX_4332.
* 3-Fluorobenzoate => 3-Fluorocyclohexadiene-cis,cis-1,2-diol-1-carboxylate. 3-Fluorobenzoate + NADH + Oxygen + H+ <=> 3-Fluorocyclohexadiene-cis,cis-1,2-diol-1-carboxylate + NAD+ (R08108, EC 1.14.12.10). Catalysed by benzoate/toluate 1,2-dioxygenase subunit alpha: benA; benzoate/toluate 1,2-dioxygenase subunit beta: benB; benzoate/toluate 1,2-dioxygenase reductase component: benC.
* 3-Fluorocyclohexadiene-cis,cis-1,2-diol-1-carboxylate => 3-Fluorocatechol. 3-Fluorocyclohexadiene-cis,cis-1,2-diol-1-carboxylate + NAD+ <=> 3-Fluorocatechol + NADH + CO2 + H+ (R08111, EC 1.3.1.25). Catalysed by dihydroxycyclohexadiene carboxylate dehydrogenase: BBX_4477.
* 3-Fluorobenzoate => 5-Fluorocyclohexadiene-cis,cis-1,2-diol-1-carboxylate. 3-Fluorobenzoate + NADH + H+ + Oxygen <=> 5-Fluorocyclohexadiene-cis,cis-1,2-diol-1-carboxylate + NAD+ (R08109, EC 1.14.12.10). Catalysed by benzoate/toluate 1,2-dioxygenase subunit alpha: benA; benzoate/toluate 1,2-dioxygenase subunit beta: benB; benzoate/toluate 1,2-dioxygenase reductase component: benC.
* 5-Fluorocyclohexadiene-cis,cis-1,2-diol-1-carboxylate => 4-Fluorocatechol. 5-Fluorocyclohexadiene-cis,cis-1,2-diol-1-carboxylate + NAD+ <=> 4-Fluorocatechol + NADH + CO2 + H+ (R08112, EC 1.3.1.25). Catalysed by dihydroxycyclohexadiene carboxylate dehydrogenase: BBX_4477.
* 4-Fluorobenzoate => 4-Fluorocyclohexadiene-cis,cis-1,2-diol-1-carboxylate. 4-Fluorobenzoate + NADH + H+ + Oxygen <=> 4-Fluorocyclohexadiene-cis,cis-1,2-diol-1-carboxylate + NAD+ (R08110, EC 1.14.12.10). Catalysed by benzoate/toluate 1,2-dioxygenase subunit alpha: benA; benzoate/toluate 1,2-dioxygenase subunit beta: benB; benzoate/toluate 1,2-dioxygenase reductase component: benC.
* 4-Fluorocyclohexadiene-cis,cis-1,2-diol-1-carboxylate => 4-Fluorocatechol. 4-Fluorocyclohexadiene-cis,cis-1,2-diol-1-carboxylate + NAD+ <=> 4-Fluorocatechol + NADH + CO2 + H+ (R08113, EC 1.3.1.25). Catalysed by dihydroxycyclohexadiene carboxylate dehydrogenase: BBX_4477.

Name of this pathway: Fluorobenzoate degradation - Burkholderia pseudomallei MSHR520
KEGG pathway bpsd00364
Class: Metabolism > Xenobiotics biodegradation and metabolism
